# De Novo Triacylglycerol Biosynthesis TG(14:0/20:5(5Z,8Z,11Z,14Z,17Z)/22:2(13Z,16Z)) (SMP0073035, PW074051)

Organism: Bos taurus
Category: Metabolite Pathway / Metabolic
Propagated by homology from SMP0016860

## Summary
A triglyceride (TG, triacylglycerol, TAG, or triacylglyceride) is an ester derived from glycerol and three fatty acids. Triglycerides are the main constituents of body fat in humans and other animals, as well as vegetable fat. They are also present in the blood to enable the bidirectional transference of adipose fat and blood glucose from the liver, and are a major component of human skin oils (Wikipedia). De novo biosynthesis of triglycerides is also known as the phosphatidic acid pathway, and it is mainly associated with the liver and adipose tissue. All membrane-localized enzymes are coloured dark green in the image. First, dihydroxyacetone phosphate (or glycerone phosphate) from glycolysis is used by the cytosolic enzyme glycerol-3-phosphate dehydrogenase [NAD(+)] to synthesize sn-glycerol 3-phosphate. Second, the mitochondrial outer membrane enzyme glycerol-3-phosphate acyltransferase esterifies an acyl-group to the sn-1 position of sn-glycerol 3-phosphate to form 1-acyl-sn-glycerol 3-phosphate (lysophosphatidic acid or LPA). The next three steps are localized to the endoplasmic reticulum membrane. The enzyme 1-acyl-sn-glycerol-3-phosphate acyltransferase converts LPA into phosphatidic acid (1,2-diacyl-sn-glycerol 3-phosphate) by esterifying an acyl-group to the sn-2 position of the glycerol backbone. Next, magnesium-dependent phosphatidate phosphatase catalyzes the conversion of phosphatidic acid into diacylglycerol. Last, the enzyme diacylglycerol O-acyltransferase synthesizes triacylglycerol from diacylglycerol and a fatty acyl-CoA.

## Reactions and transport
1. NADH + Dihydroxyacetone phosphate + Hydrogen Ion => NAD + Glycerol 3-phosphate; catalysed by Glycerol-3-phosphate dehydrogenase [NAD(+)], cytoplasmic (GPD1)
2. Tetradecanoyl-CoA + Glycerol 3-phosphate => Coenzyme A + LPA(14:0/0:0); catalysed by Dihydroxyacetone phosphate acyltransferase (GNPAT)
3. Transport: LPA(14:0/0:0) [Mitochondrial Outer Membrane] => LPA(14:0/0:0) [Endoplasmic Reticulum Membrane]
4. Eicosapentaenoyl-CoA + LPA(14:0/0:0) => Coenzyme A + PA(14:0/20:5(5Z,8Z,11Z,14Z,17Z)); catalysed by 1-acyl-sn-glycerol-3-phosphate acyltransferase alpha (AGPAT1)
5. Water + PA(14:0/20:5(5Z,8Z,11Z,14Z,17Z)) => DG(14:0/20:5(5Z,8Z,11Z,14Z,17Z)/0:0) + Phosphate; catalysed by Lipin 1 (LPIN1)
6. DG(14:0/20:5(5Z,8Z,11Z,14Z,17Z)/0:0) + Docosadienoyl-CoA => Coenzyme A + TG(14:0/20:5(5Z,8Z,11Z,14Z,17Z)/22:2(13Z,16Z)); catalysed by Diacylglycerol O-acyltransferase 1 (DGAT1)

## Linked pathways
Glycolysis via Dihydroxyacetone phosphate

## Proteins
Glycerol-3-phosphate dehydrogenase [NAD(+)], cytoplasmic (GPD1, Q5EA88); Dihydroxyacetone phosphate acyltransferase (GNPAT, A4IF87); Lipin 1 (LPIN1, E1BPE8); Diacylglycerol O-acyltransferase 1 (DGAT1, Q8MK44); 1-acyl-sn-glycerol-3-phosphate acyltransferase alpha (AGPAT1, Q95JH2)

## Metabolites
Coenzyme A; DG(14:0/20:5(5Z,8Z,11Z,14Z,17Z)/0:0); Dihydroxyacetone phosphate; Docosadienoyl-CoA; Eicosapentaenoyl-CoA; Glycerol 3-phosphate; Hydrogen Ion; LPA(14:0/0:0); NAD; NADH; PA(14:0/20:5(5Z,8Z,11Z,14Z,17Z)); Phosphate; TG(14:0/20:5(5Z,8Z,11Z,14Z,17Z)/22:2(13Z,16Z)); Tetradecanoyl-CoA; Water

## References
PMID 8944226, PMID 16305752, PMID 11860120, PMID 19393038, PMID 11827942, PMID 12077321